Cardiolipin Biosynthesis CL(14:0/15:0/25:0/25:0) (PW201180)

Organism: Homo sapiens
Category: Metabolic

Reactions among these elements
1. Dihydroxyacetone phosphate + NADH => Glycerol 3-phosphate + NAD; enzyme: Glycerol-3-phosphate dehydrogenase [NAD(+)], cytoplasmic (GPD1)
2. CDP-DG(14:0/15:0) + Glycerol 3-phosphate => PGP(14:0/15:0) + Cytidine monophosphate; enzyme: CDP-diacylglycerol--glycerol-3-phosphate 3-phosphatidyltransferase, mitochondrial
3. Tetradecanoyl-CoA  + Glycerol 3-phosphate => Coenzyme A + LysoPA(14:0/0:0); enzyme: Glycerol-3-phosphate acyltransferase (GPAM), glycerol-3-phosphate acyltransferase
4. LysoPA(14:0/0:0) + Pentadecanoyl-CoA => Coenzyme A + PA(14:0/15:0); enzyme: 1-Acyl-sn-glycerol-3-phosphate acyltransferase epsilon

Proteins
Glycerol-3-phosphate dehydrogenase [NAD(+)], cytoplasmic (GPD1, P21695); 1-Acyl-sn-glycerol-3-phosphate acyltransferase epsilon (AGPAT5, Q9NUQ2); Phosphatidate cytidylyltransferase 2 (CDS2, O95674); CDP-diacylglycerol--glycerol-3-phosphate 3-phosphatidyltransferase, mitochondrial (PGS1, Q32NB8); Phosphatidylglycerophosphatase and protein-tyrosine phosphatase 1 (PTPMT1, Q8WUK0); Cardiolipin synthase (CRLS1, Q9UJA2); Glycerol-3-phosphate acyltransferase

Genes in the diagram
GPAM

Metabolites
CDP-DG(14:0/15:0); CDP-DG(25:0/25:0); Coenzyme A; Cytidine monophosphate; Cytidine triphosphate; Dihydroxyacetone phosphate; Glycerol 3-phosphate; Hydrogen Ion; LysoPA(14:0/0:0); NAD; NADH; PA(14:0/15:0); Pentadecanoyl-CoA; PG(16:0/16:0); PGP(14:0/15:0); Phosphate; Pyrophosphate; Tetradecanoyl-CoA ; Water

Description
Cardiolipin (CL) is an important component of the inner mitochondrial membrane where it constitutes about 20% of the total lipid composition. It is essential for the optimal function of numerous enzymes that are involved in mitochondrial energy metabolism (Wikipedia). Cardiolipin biosynthesis occurs mainly in the mitochondria, but there also exists an alternative synthesis route for CDP-diacylglycerol that takes place in the endoplasmic reticulum. This second route may supplement this pathway. All membrane-localized enzymes are coloured dark green in the image. First, dihydroxyacetone phosphate (or glycerone phosphate) from glycolysis is used by the cytosolic enzyme glycerol-3-phosphate dehydrogenase [NAD(+)] to synthesize sn-glycerol 3-phosphate. Second, the mitochondrial outer membrane enzyme glycerol-3-phosphate acyltransferase esterifies an acyl-group to the sn-1 position of sn-glycerol 3-phosphate to form 1-acyl-sn-glycerol 3-phosphate (lysophosphatidic acid or LPA). Third, the enzyme 1-acyl-sn-glycerol-3-phosphate acyltransferase converts LPA into phosphatidic acid (PA or 1,2-diacyl-sn-glycerol 3-phosphate) by esterifying an acyl-group to the sn-2 position of the glycerol backbone. PA is then transferred to the inner mitochondrial membrane to continue cardiolipin synthesis. Fourth, magnesium-dependent phosphatidate cytidylyltransferase catalyzes the conversion of PA into CDP-diacylglycerol. Fifth, CDP-diacylglycerol--glycerol-3-phosphate 3-phosphatidyltransferase synthesizes phosphatidylglycerophosphate (PGP). Sixth, phosphatidylglycerophosphatase and protein-tyrosine phosphatase dephosphorylates PGP to form phosphatidylglycerol (PG). Last, cardiolipin synthase catalyzes the synthesis of cardiolipin by transferring a phosphatidyl group from a second CDP-diacylglycerol to PG. It requires a divalent metal cation cofactor.

References
PMID 16678169, PMID 21173190, PMID 22409430, PMID 16460752